One subsystem of Phycisphaera-mikurensis (paromita98/RECONSTRUCTION-OF-GENOME-SCALE-METABOLIC-MODEL), a genome-scale metabolic model of Phycisphaera mikurensis: 4 reactions and 2 genes.

1. Acetate:CoA ligase (AMP-forming), EC 6.2.1.1
   ATP + CoA + Acetate => H+ + AMP + PPi + Acetyl-CoA  (cytosol)
   Genes: NC_017080_1_2663486_2665486
   KEGG R00235; MetaNetX MNXR95413

2. ATP:acetate adenylyltransferase, EC 6.2.1.1
   ATP + Acetate => PPi + Acetyl adenylate  (cytosol)
   Genes: NC_017080_1_2663486_2665486
   KEGG R00316; MetaNetX MNXR105307

3. acetyl adenylate:CoA acetyltransferase, EC 6.2.1.1
   CoA + Acetyl adenylate => H+ + AMP + Acetyl-CoA  (cytosol)
   Genes: NC_017080_1_2663486_2665486
   KEGG R00236; MetaNetX MNXR105304

4. Isovaleryl-CoA:malonyl-CoA acyltransferase, EC 2.3.1.156
   3 H+ + 3 Malonyl-CoA + Isovaleryl-CoA => 3 CO2 + 4 CoA + 3-Methyl-1-(2,4,6-trihydroxyphenyl)butan-1-one  (cytosol)
   Genes: NC_017080_1_2797102_2798181
   KEGG R05331; MetaNetX MNXR109489

Subsystem: lupulone and humulone biosynthesis